One subsystem of AGORA2 Lactobacillus gasseri SJ 9E US, a genome-scale metabolic model of Lactobacillus gasseri SJ 9E US, version 2.01: 6 reactions and 11 genes.
Reactions are grouped by the subsystem they have in other AGORA2 strains.

reaction | equation | compartment | EC | gene rule | PMID
5-Hydroxyisourate amidohydrolase | 5-Hydroxyisourate + H2O <=> 5-Hydroxy-2-oxo-4-ureido-2,5-dihydro-1H-imidazole-5-carboxylate + H+ | cytoplasm | - | WP_003647210.1 or HMPREF0516_RS02535 | -
Adenosine Deaminase | Adenosine + H2O + H+ => Inosine + Ammonium | cytoplasm | 3.5.4.4 | HMPREF0516_RS04095 or WP_003652224.1 | -
adenosine hydrolase | Adenosine + H2O => Adenine + D-ribose | cytoplasm | 3.2.2.8 | HMPREF0516_RS01460 or HMPREF0516_RS00540 | -
Guanine Deaminase | Guanine + H2O + H+ => Ammonium + Xanthine | cytoplasm | 3.5.4.3 | HMPREF0516_RS04095 or WP_003652224.1 | -
xanthine phosphoribosyltransferase | 5-Phospho-alpha-D-ribose 1-diphosphate + Xanthine => Diphosphate + Xanthosine 5-phosphate | cytoplasm | 2.4.2.22, 2.4.2.8 | HMPREF0516_RS00580 or HMPREF0516_RS00105 or WP_003647879.1 or HMPREF0516_RS05815 | -
5-Nucleotidase (IMP) | H2O + IMP => Inosine + phosphate | cytoplasm | 3.1.3.5, 3.1.3.99 | HMPREF0516_RS02430 | -

Subsystem: Purine catabolism